Lactobacillus crispatus strain VMC3 (Tjmoutinho/Lactobacillus): Propanoate metabolism
Organism: Lactobacillus crispatus
6 reactions and 9 genes.
The model file names no subsystems; reactions are grouped by the subsystem or pathway that their identifiers have in BiGG, VMH, KEGG or MetaCyc, so a group may be only a fragment of its pathway.

reaction | equation | compartment | EC | gene rule | PMID
(S)-2-Methyl-3-oxopropanoyl-CoA:pyruvate carboxyltransferase | Pyruvate + D-methylmalonyl-CoA <-> Oxaloacetate + Propionyl-CoA | cytosol | 2.1.3.1 | 47770_._28_._peg_._335 | -
Malonyl-CoA:pyruvate carboxytransferase | Pyruvate + Malonyl-CoA <-> Acetyl-CoA + Oxaloacetate | cytosol | 2.1.3.1 | 47770_._28_._peg_._335 | -
propanoyl-CoA:phosphate propanoyltransferase | Phosphate + Propionyl-CoA <-> CoA + Propionyl phosphate | cytosol | 2.3.1.-, 2.3.1.222, 2.3.1.8 | 47770_._28_._peg_._1933 | -
ATP:propanoate phosphotransferase | ATP + Propionate <-> ADP + Propionyl phosphate | cytosol | 2.7.2.1, 2.7.2.15 | 47770_._28_._peg_._1966 or 47770_._28_._peg_._2063 or 47770_._28_._peg_._352 | -
3-oxopropanoate:NADP+ oxidoreductase (CoA-malonylating) | NADP + CoA + 3-Oxopropanoate <-> NADPH + H+ + Malonyl-CoA | cytosol | 1.2.1.-, 1.2.1.18, 1.2.1.75 | 47770_._28_._peg_._2208 | -
2-Hydroxybutyrate:NAD+ oxidoreductase | NAD + 2-Hydroxybutyrate <-> NADH + H+ + 2-Oxobutyrate | cytosol | 1.1.1.27 | 47770_._28_._peg_._152 or 47770_._28_._peg_._1766 or 47770_._28_._peg_._427 | -